One subsystem of Path2Models BMID000000142506, a genome-scale metabolic model of Neisseria meningitidis serogroup B (strain G2136): 4 reactions and 3 genes.
The model assigns no subsystems; reactions are grouped by the KEGG pathway of their KEGG reaction, so a group may be only a fragment of its pathway. Arrows are two-way because the pipeline did not curate directions.

reaction | equation | compartment | EC | gene rule | PMID
D-glyceraldehyde-3-phosphate aldose-ketose-isomerase | glycerone phosphate <-> D-glyceraldehyde 3-phosphate | intracellular | 5.3.1.1 | NMBG2136_0333 | -
1D-myo-Inositol 3-phosphate phosphohydrolase | H2O + 1D-myo-inositol 3-phosphate(2-) <-> myo-inositol + phosphate | intracellular | 3.1.3.25 | NMBG2136_1247 or NMBG2136_1814 | -
1D-myo-Inositol 4-phosphate phosphohydrolase | H2O + 1D-myo-inositol 4-phosphate(2-) <-> myo-inositol + phosphate | intracellular | 3.1.3.25 | NMBG2136_1247 or NMBG2136_1814 | -
1D-myo-Inositol 1-phosphate phosphohydrolase | H2O + 1D-myo-inositol 1-phosphate(2-) <-> myo-inositol + phosphate | intracellular | 3.1.3.25 | NMBG2136_1247 or NMBG2136_1814 | -

Genes: NMBG2136_0333, NMBG2136_1247, NMBG2136_1814

Subsystem: Inositol phosphate metabolism